Lactobacillus reuteri MM2-3 (opencobra/cobratoolbox): genome-scale metabolic model of Limosilactobacillus reuteri MM2-3
File Lactobacillus_reuteri_MM2_3_.mat in the GitHub repository opencobra/cobratoolbox.

The model has 1050 reactions, 955 metabolites and 556 genes. Metabolites by compartment: cytosol 842, extracellular space 113.

Subsystems (reactions, genes):
- Glycerophospholipid metabolism: 154, 19
- Exchange/demand reaction: 125, 111
- Transport, extracellular: 117, 65
- Fatty acid synthesis: 115, 7
- Nucleotide interconversion: 64, 30
- Cell wall biosynthesis: 41, 22
- Vitamin B12 metabolism: 33, 22
- Pyrimidine synthesis: 25, 15
- Glycolysis/gluconeogenesis: 21, 29
- Pentose phosphate pathway: 20, 20
- Folate metabolism: 18, 11
- Peptide metabolism: 18, 2
- Methionine and cysteine metabolism: 13, 12
- Vitamin B2 metabolism: 13, 12
- Pyrimidine catabolism: 13, 6
- Purine catabolism: 12, 11
- Pyruvate metabolism: 12, 19
- Arginine and proline metabolism: 12, 10
- Glycine, serine, alanine, and threonine metabolism: 12, 5
- Purine synthesis: 11, 13
- Starch and sucrose metabolism: 11, 4
- NAD metabolism: 11, 9
- Alanine and aspartate metabolism: 9, 10
- Fatty acid oxidation: 8, 4
- Lysine metabolism: 8, 8
- CoA synthesis: 8, 7
- Reactions with no subsystem: 8, 13
- Aminosugar metabolism: 8, 9
- Valine, leucine, and isoleucine metabolism: 7, 6
- Ubiquinone and other terpenoid-quinone biosynthesis: 7, 5
- Butanoate metabolism: 6, 4
- Vitamin B6 metabolism: 6, 1
- Fructose and mannose metabolism: 6, 8
- Galactose metabolism: 6, 7
- Thiamine metabolism: 6, 7
- Pentose and glucuronate interconversions: 5, 8
- Terpenoid backbone biosynthesis: 5, 3
- Squalene and cholesterol synthesis: 5, 5
- Heme synthesis: 5, 5
- Plant polysaccharide degradation: 5, 2
- Cholesterol metabolism: 4, 2
- Lipopolysaccharide biosynthesis: 4, 4
- Bile acid metabolism: 4, 1
- Glutamate metabolism: 4, 3
- Propanoate metabolism: 3, 6
- Urea cycle: 3, 3
- Nitrogen metabolism: 3, 4
- Citric acid cycle: 3, 2
- Nucleotide salvage pathway: 3, 3
- Inositol phosphate metabolism: 3, 1
- Benzoate degradation: 2, 2
- Aminobenzoate degradation: 2, 2
- Glutathione metabolism: 2, 4
- Biotin metabolism: 2, 3
- tRNA Charging: 2, 2
- Phenylalanine metabolism: 2, 3
- Others: 2, 1
- Tropane, piperidine and pyridine alkaloid biosynthesis: 1, 0
- Tryptophan metabolism: 1, 1
- Tetrahydrobiopterin metabolism: 1, 1
- Miscellaneous: 1, 0
- Biosynthesis of siderophore group nonribosomal peptides: 1, 1
- Histidine metabolism: 1, 1
- Oxidative phosphorylation: 1, 1
- Lipoate metabolism: 1, 2
- Nucleotide sugar metabolism: 1, 1
- ROS detoxification: 1, 2
- Sulfur metabolism: 1, 2
- Tyrosine metabolism: 1, 3
- Unassigned: 1, 1

Biomass reaction biomass525: 0.0078094 acyl carrier protein + 0.092476 Peptidoglycan polymer (n subunits) + 0.50006 L-alanine + 0.0078094 S-Adenosyl-L-methionine + 0.28827 L-argininium(1+) + 0.23468 L-asparagine + 0.23468 L-aspartate(1-) + 40.1701 ATP + 0.0078094 calcium(2+) + 0.0078094 Chloride + 0.0078094 Coenzyme A + 0.0078094 Co2+ + 0.12988 CTP + 0.0078094 Cu2+ + 0.08898 L-cysteine + 0.011747 dATP + 0.011747 dCTP + 0.011747 dGTP + DNA replication + 0.011747 dTTP + 0.0078094 Flavin adenine dinucleotide oxidized + 0.0078094 Fe2+ + 0.0078094 Fe3+ + 0.25601 L-glutamine + 0.25601 L-glutamate(1-) + 0.5958 Glycine + 0.2091 GTP + 34.7965 Water + 0.092623 L-histidine + 0.28255 L-isoleucine + 0.0078094 potassium + 0.43866 L-leucine + 0.33355 L-lysinium(1+) + 0.14934 L-methionine + 0.0078094 magnesium + 0.0078094 Mn2+ + 0.0078094 Nicotinamide adenine dinucleotide + 0.0078094 Nicotinamide adenine dinucleotide phosphate + 0.18056 L-phenylalanine + 0.21543 L-proline + Protein biosynthesis + 0.0078094 Pyridoxal 5-phosphate + 0.0078094 Riboflavin + RNA transcription + 0.2097 L-serine + 0.0078094 sulfate + 0.24665 L-threonine + 0.055157 L-tryptophan + 0.13425 L-tyrosine + 0.092476 Undecaprenyl diphosphate + 0.14027 UTP + 0.4116 L-valine + 0.0078094 Zinc => 0.092476 Peptidoglycan polymer (n-1 subunits) + 40 ADP + 0.0078094 apoprotein + Produced biomass + 40 proton + 39.9922 hydrogenphosphate + 0.6024 Diphosphate